One subsystem of 2016_01_11_model (marichards/methanococcus), a genome-scale metabolic model of an organism or community that the file does not name: 5 reactions and 5 genes.

1. (2R)-O-phospho-3-sulfolactate sulfo-lyase, EC 4.4.1.19
   Sulfite + Phosphoenolpyruvate → (2R)-Phosphosulfolactate  (cytosol)
   Genes: mmp0273

2. (R)-2-phospho-3-sulfolactate phosphohydrolase, EC 3.1.3.71
   H2O + (2R)-Phosphosulfolactate → H+ + Phosphate + (2R)-3-Sulfolactate  (cytosol)
   Genes: mmp0161

3. (R)-2-hydroxyacid:NAD+ oxidoreductase, EC 1.1.1.272
   NAD + (2R)-3-Sulfolactate ⇌ H+ + NADH + 3-Sulfopyruvate  (cytosol)
   Genes: mmp1133

4. sulfopyruvate carboxy-lyase, EC 4.1.1.79
   H+ + 3-Sulfopyruvate → CO2 + Sulfoacetaldehyde  (cytosol)
   Genes: mmp0411 and mmp1689

5. Coenzyme M synthesis
   H2S + H2 + Sulfoacetaldehyde → H2O + CoM  (cytosol)

Subsystem: Coenzyme M Biosynthesis